Organism: Rattus norvegicus
Category: Metabolic

Summary:
A triglyceride (TG, triacylglycerol, TAG, or triacylglyceride) is an ester derived from glycerol and three fatty acids. Triglycerides are the main constituents of body fat in humans and other animals, as well as vegetable fat. They are also present in the blood to enable the bidirectional transference of adipose fat and blood glucose from the liver, and are a major component of human skin oils (Wikipedia). De novo biosynthesis of triglycerides is also known as the phosphatidic acid pathway, and it is mainly associated with the liver and adipose tissue. All membrane-localized enzymes are coloured dark green in the image. First, dihydroxyacetone phosphate (or glycerone phosphate) from glycolysis is used by the cytosolic enzyme glycerol-3-phosphate dehydrogenase [NAD(+)] to synthesize sn-glycerol 3-phosphate. Second, the mitochondrial outer membrane enzyme glycerol-3-phosphate acyltransferase esterifies an acyl-group to the sn-1 position of sn-glycerol 3-phosphate to form 1-acyl-sn-glycerol 3-phosphate (lysophosphatidic acid or LPA). The next three steps are localized to the endoplasmic reticulum membrane. The enzyme 1-acyl-sn-glycerol-3-phosphate acyltransferase converts LPA into phosphatidic acid (1,2-diacyl-sn-glycerol 3-phosphate) by esterifying an acyl-group to the sn-2 position of the glycerol backbone. Next, magnesium-dependent phosphatidate phosphatase catalyzes the conversion of phosphatidic acid into diacylglycerol. Last, the enzyme diacylglycerol O-acyltransferase synthesizes triacylglycerol from diacylglycerol and a fatty acyl-CoA.

Reactions and transport:
1. NADH + Dihydroxyacetone phosphate + Hydrogen Ion => NAD + Glycerol 3-phosphate; catalysed by Glycerol-3-phosphate dehydrogenase [NAD(+)], cytoplasmic (Gpd1l)
2. Palmityl-CoA + Glycerol 3-phosphate => Coenzyme A + LPA(16:0/0:0); catalysed by Glycerol-3-phosphate acyltransferase 2, mitochondrial (Gpat2)
3. Transport: LPA(16:0/0:0) [Mitochondrial Outer Membrane] => LPA(16:0/0:0) [Endoplasmic Reticulum Membrane]
4. Dihomo-gamma-Linolenoyl-CoA + LPA(16:0/0:0) => Coenzyme A + PA(16:0/20:3(8Z,11Z,14Z)); catalysed by 1-acylglycerol-3-phosphate O-acyltransferase 1
5. Water + PA(16:0/20:3(8Z,11Z,14Z)) => DG(16:0/20:3(8Z,11Z,14Z)/0:0) + Phosphate; catalysed by Lipin 2
6. Eicosapentaenoyl-CoA + DG(16:0/20:3(8Z,11Z,14Z)/0:0) => Coenzyme A + TG(16:0/20:3(8Z,11Z,14Z)/20:5(5Z,8Z,11Z,14Z,17Z)); catalysed by Diacylglycerol O-acyltransferase (Dgat1)

Linked pathways:
Glycolysis via Dihydroxyacetone phosphate

Proteins:
Glycerol-3-phosphate dehydrogenase [NAD(+)] (Gpd1l, D3ZAP9); Glycerol-3-phosphate acyltransferase 2, mitochondrial (Gpat2, D3ZI76); 1-acylglycerol-3-phosphate O-acyltransferase 1; Lipin 2; Diacylglycerol O-acyltransferase 1 (Dgat1, Q9ERM3)

Metabolites:
Coenzyme A; DG(16:0/20:3(8Z,11Z,14Z)/0:0); Dihomo-gamma-Linolenoyl-CoA; Dihydroxyacetone phosphate; Eicosapentaenoyl-CoA; Glycerol 3-phosphate; Hydrogen Ion; LPA(16:0/0:0); NAD; NADH; PA(16:0/20:3(8Z,11Z,14Z)); Palmityl-CoA; Phosphate; TG(16:0/20:3(8Z,11Z,14Z)/20:5(5Z,8Z,11Z,14Z,17Z)); Water

Pathway: De Novo Triacylglycerol Biosynthesis TG(16:0/20:3(8Z,11Z,14Z)/20:5(5Z,8Z,11Z,14Z,17Z)) (SMP0089397, PW090417)